One subsystem of Cecum.out.p_ctg.gfa.seq.fa.len.circular.fa.009 (ParkinsonLab/ChickenGIT_modeling), a genome-scale metabolic model of an organism or community that the file does not name: 4 reactions and 2 genes.

1. 1,2-Ethanediol:NAD+ oxidoreductase, EC 1.1.1.77
   NAD + 1,2-Ethanediol <-> H+ + NADH + Glycolaldehyde  (cytosol)
   Genes: Cecum_out_p_ctg_gfa_seq_fa_len_circular__1165587_1166798 or Cecum_out_p_ctg_gfa_seq_fa_len_circular__183885_182737

2. Propane-1,2-diol:NAD+ oxidoreductase, EC 1.1.1.77
   NAD + 1,2-Propanediol <-> H+ + NADH + L-Lactaldehyde  (cytosol)
   Genes: Cecum_out_p_ctg_gfa_seq_fa_len_circular__1165587_1166798 or Cecum_out_p_ctg_gfa_seq_fa_len_circular__183885_182737

3. (S)-Propane-1,2-diol:NAD+ oxidoreductase, EC 1.1.1.77
   NAD + (2S)-propane-1,2-diol <-> H+ + NADH + L-Lactaldehyde  (cytosol)
   Genes: Cecum_out_p_ctg_gfa_seq_fa_len_circular__1165587_1166798 or Cecum_out_p_ctg_gfa_seq_fa_len_circular__183885_182737

4. (R)-Propane-1,2-diol:NAD+ oxidoreductase, EC 1.1.1.77
   NAD + (R)-1,2-Propanediol <-> H+ + NADH + D-Lactaldehyde  (cytosol)
   Genes: Cecum_out_p_ctg_gfa_seq_fa_len_circular__1165587_1166798 or Cecum_out_p_ctg_gfa_seq_fa_len_circular__183885_182737

Subsystem: L-lactaldehyde degradation (anaerobic)